# Cardiolipin Biosynthesis CL(22:5(7Z,10Z,13Z,16Z,19Z)/20:2(11Z,14Z)/16:0/18:4(6Z,9Z,12Z,15Z)) (SMP0247569)

Organism: Homo sapiens
Category: Metabolite Pathway / Metabolic

## Summary
Cardiolipin (CL) is an important component of the inner mitochondrial membrane where it constitutes about 20% of the total lipid composition. It is essential for the optimal function of numerous enzymes that are involved in mitochondrial energy metabolism (Wikipedia). Cardiolipin biosynthesis occurs mainly in the mitochondria, but there also exists an alternative synthesis route for CDP-diacylglycerol that takes place in the endoplasmic reticulum. This second route may supplement this pathway. All membrane-localized enzymes are coloured dark green in the image. First, dihydroxyacetone phosphate (or glycerone phosphate) from glycolysis is used by the cytosolic enzyme glycerol-3-phosphate dehydrogenase [NAD(+)] to synthesize sn-glycerol 3-phosphate. Second, the mitochondrial outer membrane enzyme glycerol-3-phosphate acyltransferase esterifies an acyl-group to the sn-1 position of sn-glycerol 3-phosphate to form 1-acyl-sn-glycerol 3-phosphate (lysophosphatidic acid or LPA). Third, the enzyme 1-acyl-sn-glycerol-3-phosphate acyltransferase converts LPA into phosphatidic acid (PA or 1,2-diacyl-sn-glycerol 3-phosphate) by esterifying an acyl-group to the sn-2 position of the glycerol backbone. PA is then transferred to the inner mitochondrial membrane to continue cardiolipin synthesis. Fourth, magnesium-dependent phosphatidate cytidylyltransferase catalyzes the conversion of PA into CDP-diacylglycerol. Fifth, CDP-diacylglycerol--glycerol-3-phosphate 3-phosphatidyltransferase synthesizes phosphatidylglycerophosphate (PGP). Sixth, phosphatidylglycerophosphatase and protein-tyrosine phosphatase dephosphorylates PGP to form phosphatidylglycerol (PG). Last, cardiolipin synthase catalyzes the synthesis of cardiolipin by transferring a phosphatidyl group from a second CDP-diacylglycerol to PG. It requires a divalent metal cation cofactor.

## Reactions among these elements
1. Dihydroxyacetone phosphate + NADH => Glycerol 3-phosphate + NAD; catalysed by Glycerol-3-phosphate dehydrogenase [NAD(+)], cytoplasmic (GPD1)
2. Clupanodonoyl-CoA + Glycerol 3-phosphate => Coenzyme A + LysoPA(22:5(7Z,10Z,13Z,16Z,19Z)/0:0); catalysed by Glycerol-3-phosphate acyltransferase (GPAM)

## Proteins
Glycerol-3-phosphate dehydrogenase [NAD(+)], cytoplasmic (GPD1, P21695); 1-Acyl-sn-glycerol-3-phosphate acyltransferase epsilon (AGPAT5, Q9NUQ2); Phosphatidate cytidylyltransferase 2 (CDS2, O95674); CDP-diacylglycerol--glycerol-3-phosphate 3-phosphatidyltransferase, mitochondrial (PGS1, Q32NB8); Phosphatidylglycerophosphatase and protein-tyrosine phosphatase 1 (PTPMT1, Q8WUK0); Cardiolipin synthase (CRLS1, Q9UJA2); Glycerol-3-phosphate acyltransferase

## Genes in the diagram
GPAM

## Metabolites
Clupanodonoyl-CoA; Coenzyme A; Cytidine monophosphate; Cytidine triphosphate; Dihydroxyacetone phosphate; Eicosadienoyl-CoA; Glycerol 3-phosphate; Hydrogen Ion; LysoPA(22:5(7Z,10Z,13Z,16Z,19Z)/0:0); NAD; NADH; PA(22:5(7Z,10Z,13Z,16Z,19Z)/20:2(11Z,14Z)); PG(16:0/16:0); Phosphate; Pyrophosphate; Water

## References
PMID 16678169, PMID 21173190, PMID 22409430, PMID 16460752, PMID 24549054, PMID 7772607, PMID 14702039, PMID 17974005